1817405.5 (emmamglass/ProbioticsAndWomensHealth): Tryptophan metabolism
Organism: Abyssicoccus albus
10 reactions and 13 genes.
The model file names no subsystems; reactions are grouped by the subsystem or pathway that their identifiers have in BiGG, VMH, KEGG or MetaCyc, so a group may be only a fragment of its pathway.
Gene identifiers with a prefix, such as vei:Veis_0353, appear to be sequence matches in KEGG and can belong to other species.

reaction | equation | compartment | EC | gene rule | PMID
rxn38702_c: Indole Acetamide Hydrolase | Indole-3-acetamide + H2O => Indoleacetate + NH3 | cytosol | 3.5.1.4 | vei:Veis_0353 or apc:HIMB59_00004390 or sbac:BVH56_06650 or lagg:B0E33_10030 | -
rxn31901_c: Indole-3-acetaldehyde:NAD+ oxidoreductase | H2O + NAD + Indoleacetaldehyde <=> NADH + 2 H+ + Indoleacetate | cytosol | 1.2.1.3 | sbac:BVH56_00400 or sbac:BVH56_03055 or sbac:BVH56_01200 | -
rxn18925_c: Indolepyruvate Decarboxylase | Indolepyruvate + H+ <=> Indoleacetaldehyde + CO2 | cytosol | 4.1.1.43, 4.1.1.74 | schr:DWB92_02035 | -
rxn02743_c: 2-Aminomuconate Aminohydrolase | o-Aminomuconate + H2O => 4-Oxalocrotonate + NH3 | cytosol | 3.5.99.5 | bdq:CIK05_11250 | -
rxn33432_c: 5-Hydroxyindoleacetaldehyde:NAD+ oxidoreductase | 5-Hydroxyindoleacetaldehyde + H2O + NAD <=> 5-Hydroxyindoleacetate + NADH + 2 H+ | cytosol | 1.2.1.3 | sbac:BVH56_00400 or sbac:BVH56_03055 or sbac:BVH56_01200 | -
rxn33618_c: 2-Oxoadipate Dehydrogenase Complex | NAD + CoA + 2-Oxoadipate <=> Glutaryl-CoA + NADH + CO2 | cytosol | 1.2.4.2, 1.8.1.4, 2.3.1.61 | sbac:BVH56_04385 | -
rxn11962_c: Hydorogen-peroxide:hydrogen-peroxide oxidoreductase | 2 3-Hydroxyanthranilate + 4 O2 => 2 O2- + Cinnavalininate + 2 H2O2 + 2 H+ | cytosol | 1.11.1.21, 1.11.1.6 | sbac:BVH56_01640 or rsa:RSal33209_0845 | -
rxn34212_c: Arylformamidase | N-Formylkynurenine + H2O <=> L-Kynurenine + Formate + H+ | cytosol | 3.5.1.9 | sbac:BVH56_02725 | -
rxn03362_c: Aryl-formylamine amidohydrolase | 5-Hydroxy-N-formylkynurenine + H2O <=> 5-Hydroxykynurenine + Formate + H+ | cytosol | 3.5.1.9 | sbac:BVH56_02725 | -
rxn00729_c: N-Formylanthranilate amidohydrolase | Formylanthranilate + H2O <=> Formate + H+ + Anthranilate | cytosol | 3.5.1.9 | sbac:BVH56_02725 | -

Genes: vei:Veis_0353, apc:HIMB59_00004390, sbac:BVH56_06650, lagg:B0E33_10030, schr:DWB92_02035, bdq:CIK05_11250, sbac:BVH56_00400, sbac:BVH56_03055, sbac:BVH56_01200, sbac:BVH56_04385, sbac:BVH56_01640, rsa:RSal33209_0845, sbac:BVH56_02725